Microbial metabolism in diverse environments - Rhizobiales bacterium NRL2 (part 3 of 3)
KEGG pathway rbm01120
Organism: Rhizobiales bacterium NRL2 (Prokaryotes > Bacteria > Alphaproteobacteria > unclassified Rhizobiales)
Projected from a reference pathway through KEGG orthologs, so not all of it need apply to this organism.

Further reactions
- 2-Dehydro-3-deoxy-L-rhamnonate <=> 2,4-Diketo-3-deoxy-L-fuconate. 2-Dehydro-3-deoxy-L-rhamnonate + NAD+ <=> 2,4-Diketo-3-deoxy-L-fuconate + NADH + H+ (R11339, EC 1.1.1.401). Catalysed by 2-dehydro-3-deoxy-L-rhamnonate dehydrogenase (NAD+): TEF_05635.
- (4R,7R)-4-Isopropenyl-7-methyl-2-oxo-oxepanone <=> (3R)-6-Hydroxy-3-isopropenyl-heptanoate. (4R,7R)-4-Isopropenyl-7-methyl-2-oxo-oxepanone + H2O <=> (3R)-6-Hydroxy-3-isopropenyl-heptanoate (R06390, EC 3.1.1.83). Catalysed by epsilon-lactone hydrolase: TEF_13045, TEF_19115.
- epsilon-Caprolactone <=> 6-Hydroxyhexanoic acid. epsilon-Caprolactone + H2O <=> 6-Hydroxyhexanoic acid (R03751, EC 3.1.1.17, 3.1.1.83). Catalysed by gluconolactonase: TEF_17940, TEF_18810; epsilon-lactone hydrolase: TEF_13045, TEF_19115.
- N-Succinyl-LL-2,6-diaminoheptanedioate <=> LL-2,6-Diaminoheptanedioate. N-Succinyl-LL-2,6-diaminoheptanedioate + H2O <=> Succinate + LL-2,6-Diaminoheptanedioate (R02734, EC 3.5.1.18). Catalysed by succinyl-diaminopimelate desuccinylase: TEF_04085.
- LL-2,6-Diaminoheptanedioate <=> meso-2,6-Diaminoheptanedioate (R02735, EC 5.1.1.7). Catalysed by diaminopimelate epimerase: TEF_09510.
- meso-2,6-Diaminoheptanedioate <=> L-Lysine. meso-2,6-Diaminoheptanedioate <=> L-Lysine + CO2 (R00451, EC 4.1.1.20). Catalysed by diaminopimelate decarboxylase: TEF_16925.
- L-Fuculose 1-phosphate <=> (S)-Lactaldehyde + Glycerone phosphate. L-Fuculose 1-phosphate <=> Glycerone phosphate + (S)-Lactaldehyde (R02262, EC 4.1.2.17). Catalysed by L-fuculose-phosphate aldolase: TEF_14150.
- 2-Carboxy-2,5-dihydro-5-oxofuran-2-acetate <=> 3-Carboxy-cis,cis-muconate (R03307, EC 5.5.1.2). Catalysed by 3-carboxy-cis,cis-muconate cycloisomerase: TEF_14735.
- 2-Carboxy-2,5-dihydro-5-oxofuran-2-acetate <=> 2-Oxo-2,3-dihydrofuran-5-acetate. 2-Carboxy-2,5-dihydro-5-oxofuran-2-acetate <=> 2-Oxo-2,3-dihydrofuran-5-acetate + CO2 (R03470, EC 4.1.1.44). Catalysed by 4-carboxymuconolactone decarboxylase: TEF_00755, TEF_18290.
- D-Allose 6-phosphate <=> D-Allulose 6-phosphate (R09030, EC 5.3.1.6). Catalysed by ribose 5-phosphate isomerase B: TEF_07735.
- Geranoyl-CoA <=> 3-(4-Methylpent-3-en-1-yl)pent-2-enedioyl-CoA. ATP + Geranoyl-CoA + HCO3- <=> ADP + Orthophosphate + 3-(4-Methylpent-3-en-1-yl)pent-2-enedioyl-CoA (R03494, EC 6.4.1.5). Catalysed by geranyl-CoA carboxylase alpha subunit: TEF_16790; geranyl-CoA carboxylase beta subunit: TEF_07385.
- 3-(4-Methylpent-3-en-1-yl)pent-2-enedioyl-CoA <=> 3-Hydroxy-3-(4-methylpent-3-en-1-yl)glutaryl-CoA. 3-Hydroxy-3-(4-methylpent-3-en-1-yl)glutaryl-CoA <=> 3-(4-Methylpent-3-en-1-yl)pent-2-enedioyl-CoA + H2O (R03493, EC 4.2.1.57). Catalysed by isohexenylglutaconyl-CoA hydratase: TEF_02215, TEF_19345.
- 3-Hydroxy-3-(4-methylpent-3-en-1-yl)glutaryl-CoA <=> 7-Methyl-3-oxo-6-octenoyl-CoA. 3-Hydroxy-3-(4-methylpent-3-en-1-yl)glutaryl-CoA <=> 7-Methyl-3-oxo-6-octenoyl-CoA + Acetate (R08090, EC 4.1.3.4). Catalysed by hydroxymethylglutaryl-CoA lyase: TEF_20765.
- 7-Methyl-3-oxo-6-octenoyl-CoA <=> 5-Methylhex-4-enoyl-CoA + Acetyl-CoA. 7-Methyl-3-oxo-6-octenoyl-CoA + CoA <=> 5-Methylhex-4-enoyl-CoA + Acetyl-CoA (R08091, EC 2.3.1.16). Catalysed by acetyl-CoA acyltransferase: TEF_05470, TEF_08495, TEF_00975.
- (2E)-5-Methylhexa-2,4-dienoyl-CoA <=> 3-Hydroxy-5-methylhex-4-enoyl-CoA. (2E)-5-Methylhexa-2,4-dienoyl-CoA + H2O <=> 3-Hydroxy-5-methylhex-4-enoyl-CoA (R08093, EC 4.2.1.17). Catalysed by enoyl-CoA hydratase: TEF_16520; 3-hydroxyacyl-CoA dehydrogenase / enoyl-CoA hydratase / 3-hydroxybutyryl-CoA epimerase: TEF_13440.
- 3-Hydroxy-5-methylhex-4-enoyl-CoA <=> 5-Methyl-3-oxo-4-hexenoyl-CoA. 3-Hydroxy-5-methylhex-4-enoyl-CoA + NAD+ <=> 5-Methyl-3-oxo-4-hexenoyl-CoA + NADH + H+ (R08094, EC 1.1.1.35). Catalysed by 3-hydroxyacyl-CoA dehydrogenase / enoyl-CoA hydratase / 3-hydroxybutyryl-CoA epimerase: TEF_13440.
- 5-Methyl-3-oxo-4-hexenoyl-CoA <=> 3-Methylcrotonyl-CoA. 5-Methyl-3-oxo-4-hexenoyl-CoA + CoA <=> 3-Methylcrotonyl-CoA + Acetyl-CoA (R08095, EC 2.3.1.16). Catalysed by acetyl-CoA acyltransferase: TEF_05470, TEF_08495, TEF_00975.
- (S)-Mandelate <=> (R)-Mandelate (R03791, EC 5.1.2.2). Catalysed by mandelate racemase: TEF_19845.
- (S)-4-Hydroxymandelate <=> (R)-4-Hydroxymandelate (R04161, EC 5.1.2.2). Catalysed by mandelate racemase: TEF_19845.
- 2-Chloromaleylacetate <=> 2-Maleylacetate. 2-Chloromaleylacetate + NADH <=> 2-Maleylacetate + NAD+ + Cl- (R05355, EC 1.3.1.32). Catalysed by maleylacetate reductase: TEF_07655, TEF_13935.
- O-Phospho-L-serine <=> 3-Phosphonooxypyruvate. O-Phospho-L-serine + 2-Oxoglutarate <=> 3-Phosphonooxypyruvate + L-Glutamate (R04173, EC 2.6.1.52). Catalysed by phosphoserine aminotransferase: TEF_01465.
- 2,3,4,5-Tetrahydrodipicolinate <=> (2S,4S)-4-Hydroxy-2,3,4,5-tetrahydrodipicolinate. 2,3,4,5-Tetrahydrodipicolinate + NAD+ + H2O <=> (2S,4S)-4-Hydroxy-2,3,4,5-tetrahydrodipicolinate + NADH + H+ (R04198, EC 1.17.1.8). Catalysed by 4-hydroxy-tetrahydrodipicolinate reductase: TEF_01940.
- 2,3,4,5-Tetrahydrodipicolinate <=> (2S,4S)-4-Hydroxy-2,3,4,5-tetrahydrodipicolinate. 2,3,4,5-Tetrahydrodipicolinate + NADP+ + H2O <=> (2S,4S)-4-Hydroxy-2,3,4,5-tetrahydrodipicolinate + NADPH + H+ (R04199, EC 1.17.1.8). Catalysed by 4-hydroxy-tetrahydrodipicolinate reductase: TEF_01940.
- Protoanemonin <=> cis-Acetylacrylate. Protoanemonin + H2O <=> cis-Acetylacrylate (R05510, EC 3.1.1.45). Catalysed by carboxymethylenebutenolidase: TEF_01140, TEF_10050, TEF_18100.
- 2-Bromomaleylacetate <=> 2-Maleylacetate. 2-Bromomaleylacetate + NADH + H+ <=> 2-Maleylacetate + NAD+ + Bromide (R07781, EC 1.3.1.32). Catalysed by maleylacetate reductase: TEF_07655, TEF_13935.
- 2,3,4,5-Tetrahydrodipicolinate <=> N-Succinyl-2-L-amino-6-oxoheptanedioate. Succinyl-CoA + 2,3,4,5-Tetrahydrodipicolinate + H2O <=> CoA + N-Succinyl-2-L-amino-6-oxoheptanedioate (R04365, EC 2.3.1.117). Catalysed by 2,3,4,5-tetrahydropyridine-2,6-dicarboxylate N-succinyltransferase: TEF_12445.
- N-Succinyl-LL-2,6-diaminoheptanedioate <=> N-Succinyl-2-L-amino-6-oxoheptanedioate. N-Succinyl-LL-2,6-diaminoheptanedioate + 2-Oxoglutarate <=> N-Succinyl-2-L-amino-6-oxoheptanedioate + L-Glutamate (R04475, EC 2.6.1.17). Catalysed by acetylornithine/N-succinyldiaminopimelate aminotransferase: TEF_18015; N-succinyldiaminopimelate aminotransferase: TEF_11320.
- cis-4-Carboxymethylenebut-2-en-4-olide <=> 2-Maleylacetate. cis-4-Carboxymethylenebut-2-en-4-olide + H2O <=> 2-Maleylacetate (R03893, EC 3.1.1.45). Catalysed by carboxymethylenebutenolidase: TEF_01140, TEF_10050, TEF_18100.
- 1,2-Dichloroethane <=> 2-Chloroethanol. 1,2-Dichloroethane + H2O <=> 2-Chloroethanol + Hydrochloric acid (R05284, EC 3.8.1.5). Catalysed by haloalkane dehalogenase: TEF_16230.
- Chloroacetaldehyde <=> Chloroacetic acid. Chloroacetaldehyde + NAD+ + H2O <=> Chloroacetic acid + NADH + H+ (R05286, EC 1.2.1.3). Catalysed by aldehyde dehydrogenase (NAD+): TEF_07425.
- Chloroacetic acid <=> Glycolate. Chloroacetic acid + H2O <=> Glycolate + Hydrochloric acid (R05287, EC 3.8.1.2). Catalysed by 2-haloacid dehalogenase: TEF_01495, TEF_14260, TEF_19410.
- trans-1,3-Dichloropropene <=> trans-3-Chloro-2-propene-1-ol. trans-1,3-Dichloropropene + H2O <=> trans-3-Chloro-2-propene-1-ol + Hydrochloric acid (R05367, EC 3.8.1.5). Catalysed by haloalkane dehalogenase: TEF_16230.
- trans-3-Chloro-2-propene-1-ol <=> trans-3-Chloroallyl aldehyde. trans-3-Chloro-2-propene-1-ol + NAD+ <=> trans-3-Chloroallyl aldehyde + NADH + H+ (R05233, EC 1.1.1.1). Catalysed by S-(hydroxymethyl)glutathione dehydrogenase / alcohol dehydrogenase: TEF_01790, TEF_06635; alcohol dehydrogenase, propanol-preferring: TEF_00540, TEF_08170, TEF_15150.
- trans-3-Chloroallyl aldehyde <=> trans-3-Chloroacrylic acid. trans-3-Chloroallyl aldehyde + H2O <=> trans-3-Chloroacrylic acid + 2 H+ (R05237, EC 1.2.1.3). Catalysed by aldehyde dehydrogenase (NAD+): TEF_07425.
- cis-1,3-Dichloropropene <=> cis-3-Chloro-2-propene-1-ol. cis-1,3-Dichloropropene + H2O <=> cis-3-Chloro-2-propene-1-ol + Hydrochloric acid (R05368, EC 3.8.1.5). Catalysed by haloalkane dehalogenase: TEF_16230.
- cis-3-Chloro-2-propene-1-ol <=> cis-3-Chloroallyl aldehyde. cis-3-Chloro-2-propene-1-ol + NAD+ <=> cis-3-Chloroallyl aldehyde + NADH + H+ (R05234, EC 1.1.1.1). Catalysed by S-(hydroxymethyl)glutathione dehydrogenase / alcohol dehydrogenase: TEF_01790, TEF_06635; alcohol dehydrogenase, propanol-preferring: TEF_00540, TEF_08170, TEF_15150.
- cis-3-Chloroallyl aldehyde <=> cis-3-Chloroacrylic acid. cis-3-Chloroallyl aldehyde + H2O <=> cis-3-Chloroacrylic acid + 2 H+ (R05238, EC 1.2.1.3). Catalysed by aldehyde dehydrogenase (NAD+): TEF_07425.
- 1,3,4,6-Tetrachloro-1,4-cyclohexadiene <=> 2,4,5-Trichloro-2,5-cyclohexadiene-1-ol. 1,3,4,6-Tetrachloro-1,4-cyclohexadiene + H2O <=> 2,4,5-Trichloro-2,5-cyclohexadiene-1-ol + Hydrochloric acid (R05369, EC 3.8.1.5). Catalysed by haloalkane dehalogenase: TEF_16230.
- 2,4,5-Trichloro-2,5-cyclohexadiene-1-ol <=> 2,5-Dichloro-2,5-cyclohexadiene-1,4-diol. 2,4,5-Trichloro-2,5-cyclohexadiene-1-ol + H2O <=> 2,5-Dichloro-2,5-cyclohexadiene-1,4-diol + Hydrochloric acid (R05370, EC 3.8.1.5). Catalysed by haloalkane dehalogenase: TEF_16230.
- 2,4-Dichlorophenoxyacetate <=> 2,4-Dichlorophenol. 2,4-Dichlorophenoxyacetate + 2-Oxoglutarate + Oxygen <=> 2,4-Dichlorophenol + Glyoxylate + Succinate + CO2 (R05419, EC 1.14.11.-). Catalysed by 2,4-dichlorophenoxyacetate dioxygenase: TEF_06625, TEF_20000.
- Fluorene <=> Fluoren-9-ol. Fluorene + Oxygen + NADH + H+ <=> Fluoren-9-ol + NAD+ + H2O (R05422, EC 1.14.12.12, 1.14.12.-). Catalysed by naphthalene 1,2-dioxygenase ferredoxin reductase component: TEF_01260.
- Fluorene <=> (+)-(3S,4R)-cis-3,4-Dihydroxy-3,4-dihydrofluorene. Fluorene + Oxygen + NADH + H+ <=> (+)-(3S,4R)-cis-3,4-Dihydroxy-3,4-dihydrofluorene + NAD+ (R05423, EC 1.14.12.12). Catalysed by naphthalene 1,2-dioxygenase ferredoxin reductase component: TEF_01260.
- Ethylbenzene <=> Styrene. Ethylbenzene <=> Styrene + 2 H+ (R05424, EC 1.14.12.12). Catalysed by naphthalene 1,2-dioxygenase ferredoxin reductase component: TEF_01260.
- Ethylbenzene <=> (S)-1-Phenylethanol. Ethylbenzene + Oxygen + NADH + H+ <=> (S)-1-Phenylethanol + NAD+ + H2O (R05425, EC 1.14.12.12). Catalysed by naphthalene 1,2-dioxygenase ferredoxin reductase component: TEF_01260.
- Acetophenone <=> 2-Hydroxyacetophenone. 2 Acetophenone + Oxygen <=> 2 2-Hydroxyacetophenone (R05427, EC 1.14.12.12). Catalysed by naphthalene 1,2-dioxygenase ferredoxin reductase component: TEF_01260.
- Benzoylacetyl-CoA <=> Benzoyl-CoA. Benzoylacetyl-CoA + CoA <=> Benzoyl-CoA + Acetyl-CoA (R05506, EC 2.3.1.16). Catalysed by acetyl-CoA acyltransferase: TEF_05470, TEF_08495, TEF_00975.
- (S)-1-Phenylethanol <=> Acetophenone. (S)-1-Phenylethanol + Oxygen + NADH + H+ <=> Acetophenone + NAD+ + 2 H2O (R05426, EC 1.14.12.12). Catalysed by naphthalene 1,2-dioxygenase ferredoxin reductase component: TEF_01260.
- 3-(3-Hydroxyphenyl)propanoic acid <=> 3-(2,3-Dihydroxyphenyl)propanoate. 3-(3-Hydroxyphenyl)propanoic acid + Oxygen + NADH + H+ <=> 3-(2,3-Dihydroxyphenyl)propanoate + H2O + NAD+ (R06786, EC 1.14.13.127). Catalysed by 3-(3-hydroxy-phenyl)propionate hydroxylase: TEF_20555.
- Phenylpropanoate <=> cis-3-(Carboxy-ethyl)-3,5-cyclo-hexadiene-1,2-diol. Phenylpropanoate + Oxygen + NADH + H+ <=> cis-3-(Carboxy-ethyl)-3,5-cyclo-hexadiene-1,2-diol + NAD+ (R06782, EC 1.14.12.19). Catalysed by 3-phenylpropionate/trans-cinnamate dioxygenase ferredoxin reductase component: TEF_10365.
- 4-Chlorophenoxyacetate <=> 4-Chlorophenol. 4-Chlorophenoxyacetate + 2-Oxoglutarate + Oxygen <=> 4-Chlorophenol + Glyoxylate + Succinate + CO2 (R05493, EC 1.14.11.-). Catalysed by 2,4-dichlorophenoxyacetate dioxygenase: TEF_06625, TEF_20000.
- cis-2-Chloro-4-carboxymethylenebut-2-en-1,4-olide <=> 2-Chloromaleylacetate. cis-2-Chloro-4-carboxymethylenebut-2-en-1,4-olide + H2O <=> 2-Chloromaleylacetate (R05511, EC 3.1.1.45). Catalysed by carboxymethylenebutenolidase: TEF_01140, TEF_10050, TEF_18100.
- trans-4-Carboxymethylenebut-2-en-4-olide <=> 2-Maleylacetate. trans-4-Carboxymethylenebut-2-en-4-olide + H2O <=> 2-Maleylacetate (R06838, EC 3.1.1.45). Catalysed by carboxymethylenebutenolidase: TEF_01140, TEF_10050, TEF_18100.
- 1-Carboxybiuret <=> Urea-1,3-dicarboxylate. 1-Carboxybiuret + H2O <=> Urea-1,3-dicarboxylate + Ammonia (R12333, EC 3.5.1.131). Catalysed by 1-carboxybiuret hydrolase: TEF_15430.
- Urea-1-carboxylate <=> CO2. Urea-1-carboxylate + H2O <=> 2 CO2 + 2 Ammonia (R00005, EC 3.5.1.54). Catalysed by allophanate hydrolase: TEF_15415.
- Ferulate <=> Feruloyl-CoA. Ferulate + CoA + ATP <=> Feruloyl-CoA + Products of ATP breakdown (R05744, EC 6.2.1.34). Catalysed by trans-feruloyl-CoA synthase: TEF_06255.
- (4S,7R)-4-Isopropenyl-7-methyl-2-oxo-oxepanone <=> (3S)-6-Hydroxy-3-isopropenyl-heptanoate. (4S,7R)-4-Isopropenyl-7-methyl-2-oxo-oxepanone + H2O <=> (3S)-6-Hydroxy-3-isopropenyl-heptanoate (R06392, EC 3.1.1.83). Catalysed by epsilon-lactone hydrolase: TEF_13045, TEF_19115.
- (R)-Limonene <=> Limonene-1,2-epoxide. (R)-Limonene + NADH + Oxygen + H+ <=> Limonene-1,2-epoxide + NAD+ + H2O (R06398, EC 1.14.13.107). Catalysed by limonene 1,2-monooxygenase: TEF_06950.
- 2,5-Dichloro-carboxymethylenebut-2-en-4-olide <=> 2,5-Dichloro-4-oxohex-2-enedioate. 2,5-Dichloro-carboxymethylenebut-2-en-4-olide + H2O <=> 2,5-Dichloro-4-oxohex-2-enedioate (R06835, EC 3.1.1.45). Catalysed by carboxymethylenebutenolidase: TEF_01140, TEF_10050, TEF_18100.
- 2,5-Dichloro-4-oxohex-2-enedioate <=> 2-Chloro-3-oxoadipate. 2,5-Dichloro-4-oxohex-2-enedioate + 2 NADH + 2 H+ <=> 2-Chloro-3-oxoadipate + Hydrochloric acid + 2 NAD+ (R06848, EC 1.3.1.32). Catalysed by maleylacetate reductase: TEF_07655, TEF_13935.
- 4'-Hydroxyacetophenone <=> 4-Hydroxyphenyl acetate. 4'-Hydroxyacetophenone + NADPH + H+ + Oxygen <=> 4-Hydroxyphenyl acetate + NADP+ + H2O (R06892, EC 1.14.13.84). Catalysed by 4-hydroxyacetophenone monooxygenase: TEF_09540, TEF_14660.
- 4-Hydroxyphenacyl alcohol <=> 4-Hydroxybenzoate. 4-Hydroxyphenacyl alcohol + Oxygen <=> 4-Hydroxybenzoate + Formate (R01305, EC 1.13.11.41). Catalysed by 2,4'-dihydroxyacetophenone dioxygenase: TEF_07675.
- 1-Methylnaphthalene <=> cis-1,2-Dihydroxy-1,2-dihydro-8-methylnaphthalene. 1-Methylnaphthalene + Oxygen + NADH + H+ <=> cis-1,2-Dihydroxy-1,2-dihydro-8-methylnaphthalene + NAD+ (R06909, EC 1.14.12.12). Catalysed by naphthalene 1,2-dioxygenase ferredoxin reductase component: TEF_01260.
- 1-Hydroxymethylnaphthalene <=> 1-Naphthaldehyde. 1-Hydroxymethylnaphthalene + NAD+ <=> 1-Naphthaldehyde + NADH + H+ (R06917, EC 1.1.1.1). Catalysed by S-(hydroxymethyl)glutathione dehydrogenase / alcohol dehydrogenase: TEF_01790, TEF_06635; alcohol dehydrogenase, propanol-preferring: TEF_00540, TEF_08170, TEF_15150.
- (2-Naphthyl)methanol <=> 2-Naphthaldehyde. (2-Naphthyl)methanol + NAD+ <=> 2-Naphthaldehyde + NADH + H+ (R06927, EC 1.1.1.1). Catalysed by S-(hydroxymethyl)glutathione dehydrogenase / alcohol dehydrogenase: TEF_01790, TEF_06635; alcohol dehydrogenase, propanol-preferring: TEF_00540, TEF_08170, TEF_15150.
- (2-Naphthyl)methanol <=> cis-1,2-Dihydroxy-1,2-dihydro-7-hydroxymethylnaphthalene. (2-Naphthyl)methanol + Oxygen + NADH + H+ <=> cis-1,2-Dihydroxy-1,2-dihydro-7-hydroxymethylnaphthalene + NAD+ (R06930, EC 1.14.12.12). Catalysed by naphthalene 1,2-dioxygenase ferredoxin reductase component: TEF_01260.
- 2-Methylnaphthalene <=> cis-1,2-Dihydroxy-1,2-dihydro-7-methylnaphthalene. 2-Methylnaphthalene + Oxygen + NADH + H+ <=> cis-1,2-Dihydroxy-1,2-dihydro-7-methylnaphthalene + NAD+ (R06937, EC 1.14.12.12). Catalysed by naphthalene 1,2-dioxygenase ferredoxin reductase component: TEF_01260.
- Phenylacetonitrile <=> 2-Phenylacetamide. Phenylacetonitrile + H2O <=> 2-Phenylacetamide (R07854, EC 4.2.1.84). Catalysed by nitrile hydratase subunit alpha: TEF_07505; nitrile hydratase subunit beta: TEF_07500.
- 2-Phenylacetamide <=> Phenylacetic acid. 2-Phenylacetamide + H2O <=> Phenylacetic acid + Ammonia (R02540, EC 3.5.1.4). Catalysed by amidase: TEF_01085, TEF_04835, TEF_08860, TEF_14840, TEF_17120, TEF_17480, TEF_17530.
- beta-1,2,3,4,5,6-Hexachlorocyclohexane <=> beta-2,3,4,5,6-Pentachlorocyclohexanol. beta-1,2,3,4,5,6-Hexachlorocyclohexane + H2O <=> beta-2,3,4,5,6-Pentachlorocyclohexanol + Hydrochloric acid (R07669, EC 3.8.1.5). Catalysed by haloalkane dehalogenase: TEF_16230.
- beta-2,3,4,5,6-Pentachlorocyclohexanol <=> beta-2,3,5,6-Tetrachloro-1,4-cyclohexanediol. beta-2,3,4,5,6-Pentachlorocyclohexanol + H2O <=> beta-2,3,5,6-Tetrachloro-1,4-cyclohexanediol + Hydrochloric acid (R07670, EC 3.8.1.5). Catalysed by haloalkane dehalogenase: TEF_16230.
- Anthracene <=> Anthracene-cis-1,2-dihydrodiol. Anthracene + Oxygen + NADH + H+ <=> Anthracene-cis-1,2-dihydrodiol + NAD+ (R07704, EC 1.14.12.12). Catalysed by naphthalene 1,2-dioxygenase ferredoxin reductase component: TEF_01260.
- Nitrobenzene <=> Catechol. Nitrobenzene + Oxygen + NADH + H+ <=> Catechol + Nitrite + NAD+ (R07706, EC 1.14.12.23). Catalysed by naphthalene 1,2-dioxygenase ferredoxin reductase component: TEF_01260.
- Bromoxynil <=> 3,5-Dibromo-4-hydroxybenzamide. Bromoxynil + H2O <=> 3,5-Dibromo-4-hydroxybenzamide (R07780, EC 4.2.1.84). Catalysed by nitrile hydratase subunit alpha: TEF_07505; nitrile hydratase subunit beta: TEF_07500.
- Benzonitrile <=> Benzamide. Benzonitrile + H2O <=> Benzamide (R05596, EC 4.2.1.84). Catalysed by nitrile hydratase subunit alpha: TEF_07505; nitrile hydratase subunit beta: TEF_07500.
- Benzamide <=> Benzoate. Benzamide + H2O <=> Benzoate + Ammonia (R05590, EC 3.5.1.4). Catalysed by amidase: TEF_01085, TEF_04835, TEF_08860, TEF_14840, TEF_17120, TEF_17480, TEF_17530.
- Links (R)-(+)-Citronellal and Citronellate. (R)-(+)-Citronellal + NAD+ + H2O <=> Citronellate + NADH + H+ (R08087, EC 1.2.1.-). Catalysed by citronellol/citronellal dehydrogenase: TEF_07390, TEF_09295.
- Citronellyl-CoA <=> Geranoyl-CoA. Citronellyl-CoA + Acceptor <=> Geranoyl-CoA + Reduced acceptor (R08089, EC 1.3.99.-). Catalysed by citronellyl-CoA dehydrogenase: TEF_16785.
- Links (S)-(-)-Citronellal and Citronellate. (S)-(-)-Citronellal + NAD+ + H2O <=> Citronellate + NADH + H+ (R08096, EC 1.2.1.-). Catalysed by citronellol/citronellal dehydrogenase: TEF_07390, TEF_09295.
- 5-Fluoromuconolactone <=> 2-Maleylacetate. 5-Fluoromuconolactone + H2O <=> 2-Maleylacetate + Hydrofluoric acid (R08120, EC 3.1.1.45). Catalysed by carboxymethylenebutenolidase: TEF_01140, TEF_10050, TEF_18100.
- 4-Fluoromuconolactone <=> 2-Maleylacetate. 4-Fluoromuconolactone + H2O <=> 2-Maleylacetate + Hydrofluoric acid (R08121, EC 3.1.1.45). Catalysed by carboxymethylenebutenolidase: TEF_01140, TEF_10050, TEF_18100.
- 2-Dehydro-3-deoxy-L-fuconate <=> 2,4-Diketo-3-deoxy-L-fuconate. 2-Dehydro-3-deoxy-L-fuconate + NAD+ <=> 2,4-Diketo-3-deoxy-L-fuconate + NADH + H+ (R10690, EC 1.1.1.434). Catalysed by 2-dehydro-3-deoxy-L-fuconate 4-dehydrogenase: TEF_03515.
- 2,3,5-Trichlorodienelactone <=> 2,3,5-Trichloromaleylacetate. 2,3,5-Trichlorodienelactone + H2O <=> 2,3,5-Trichloromaleylacetate (R09136, EC 3.1.1.45). Catalysed by carboxymethylenebutenolidase: TEF_01140, TEF_10050, TEF_18100.
- 2,3,5-Trichloromaleylacetate <=> 2,4-Dichloro-3-oxoadipate. 2,3,5-Trichloromaleylacetate + 2 NADH + 2 H+ <=> 2,4-Dichloro-3-oxoadipate + 2 NAD+ + Hydrochloric acid (R09137, EC 1.3.1.32). Catalysed by maleylacetate reductase: TEF_07655, TEF_13935.
- 2,3,5-Trichloromaleylacetate <=> 2,4-Dichloro-3-oxoadipate. 2,3,5-Trichloromaleylacetate + 2 NADPH + 2 H+ <=> 2,4-Dichloro-3-oxoadipate + 2 NADP+ + Hydrochloric acid (R09138, EC 1.3.1.32). Catalysed by maleylacetate reductase: TEF_07655, TEF_13935.
- Benzo[a]pyrene <=> Benzo[a]pyrene-cis-9,10-dihydrodiol. Benzo[a]pyrene + Oxygen + NADH + H+ <=> Benzo[a]pyrene-cis-9,10-dihydrodiol + NAD+ (R09159, EC 1.14.12.12). Catalysed by naphthalene 1,2-dioxygenase ferredoxin reductase component: TEF_01260.
- 3-Chloro-2-methyldienelactone <=> 3-Chloro-2-methylmaleylacetate. 3-Chloro-2-methyldienelactone + H2O <=> 3-Chloro-2-methylmaleylacetate (R09220, EC 3.1.1.45). Catalysed by carboxymethylenebutenolidase: TEF_01140, TEF_10050, TEF_18100.
- 2-Chloro-5-methyl-cis-dienelactone <=> 2-Chloro-5-methylmaleylacetate. 2-Chloro-5-methyl-cis-dienelactone + H2O <=> 2-Chloro-5-methylmaleylacetate (R09222, EC 3.1.1.45). Catalysed by carboxymethylenebutenolidase: TEF_01140, TEF_10050, TEF_18100.
- 2-Chloro-5-methylmaleylacetate <=> 5-Methylmaleylacetate. 2-Chloro-5-methylmaleylacetate + NADH + H+ <=> 5-Methylmaleylacetate + NAD+ + Hydrochloric acid (R09223, EC 1.3.1.32). Catalysed by maleylacetate reductase: TEF_07655, TEF_13935.
- 5-Methylmaleylacetate <=> 2-Methyl-3-oxoadipate. 5-Methylmaleylacetate + NADH + H+ <=> 2-Methyl-3-oxoadipate + NAD+ (R09224, EC 1.3.1.32). Catalysed by maleylacetate reductase: TEF_07655, TEF_13935.
- 2,4-Dinitrotoluene <=> 4-Methyl-5-nitrocatechol. 2,4-Dinitrotoluene + NADH + Oxygen + H+ <=> 4-Methyl-5-nitrocatechol + NAD+ + Nitrite (R09233, EC 1.14.12.24). Catalysed by naphthalene 1,2-dioxygenase ferredoxin reductase component: TEF_01260.
- (S)-Limonene <=> (4S)-Limonene-1,2-epoxide. (S)-Limonene + NADH + H+ + Oxygen <=> (4S)-Limonene-1,2-epoxide + NAD+ + H2O (R09385, EC 1.14.13.107). Catalysed by limonene 1,2-monooxygenase: TEF_06950.
- (S)-Limonene <=> (4S)-Limonene-1,2-epoxide. (S)-Limonene + NADPH + Oxygen + H+ <=> (4S)-Limonene-1,2-epoxide + NADP+ + H2O (R09389, EC 1.14.13.107). Catalysed by limonene 1,2-monooxygenase: TEF_06950.
- (R)-Limonene <=> Limonene-1,2-epoxide. (R)-Limonene + NADPH + Oxygen + H+ <=> Limonene-1,2-epoxide + NADP+ + H2O (R09393, EC 1.14.13.107). Catalysed by limonene 1,2-monooxygenase: TEF_06950.
- Links beta-Citronellol and (R)-(+)-Citronellal. beta-Citronellol + NAD+ <=> (R)-(+)-Citronellal + NADH + H+ (R10125, EC 1.1.1.-). Catalysed by citronellol/citronellal dehydrogenase: TEF_07390, TEF_09295.
- Links (-)-Citronellol and (S)-(-)-Citronellal. (-)-Citronellol + NAD+ <=> (S)-(-)-Citronellal + NADH + H+ (R10126, EC 1.1.1.-). Catalysed by citronellol/citronellal dehydrogenase: TEF_07390, TEF_09295.
- 2-Furoyl-CoA <=> S-(5-Hydroxy-2-furoyl)-CoA. 2-Furoyl-CoA + Acceptor + H2O <=> S-(5-Hydroxy-2-furoyl)-CoA + Reduced acceptor (R02987, EC 1.3.99.8). Catalysed by 2-furoyl-CoA dehydrogenase FAD binding subunit: TEF_08695.
- (2R)-2-Hydroxy-4-(methylsulfanyl)butanoate <=> (2R)-4-(Dimethylsulfaniumyl)-2-hydroxybutanoate. S-Adenosyl-L-methionine + (2R)-2-Hydroxy-4-(methylsulfanyl)butanoate <=> S-Adenosyl-L-homocysteine + (2R)-4-(Dimethylsulfaniumyl)-2-hydroxybutanoate (R12666, EC 2.1.1.373). Catalysed by 2-hydroxy-4-(methylsulfanyl)butanoate S-methyltransferase: TEF_00930.
- 3,24-Dioxocholest-4-en-26-oyl-CoA <=> 3-Oxochol-4-en-24-oyl-CoA. 3,24-Dioxocholest-4-en-26-oyl-CoA + CoA <=> 3-Oxochol-4-en-24-oyl-CoA + Propanoyl-CoA (R13467, EC 2.3.1.16). Catalysed by acetyl-CoA acyltransferase: TEF_05470, TEF_08495, TEF_00975.
- 3,22-Dioxochol-4-en-24-oyl-CoA <=> 3-Oxopregnene-20-carboxyl-CoA. 3,22-Dioxochol-4-en-24-oyl-CoA + CoA <=> 3-Oxopregnene-20-carboxyl-CoA + Acetyl-CoA (R13471, EC 2.3.1.16). Catalysed by acetyl-CoA acyltransferase: TEF_05470, TEF_08495, TEF_00975.
- 3-[(3aS,4S,5R,7aS)-5-Hydroxy-7a-methyl-1-oxooctahydro-1H-inden-4-yl]-3-oxopropanoyl-CoA <=> (3aS,4S,5R,7aS)-5-Hydroxy-7a-methyl-1-oxooctahydro-1H-indene-4-carboxyl-CoA + Acetyl-CoA. 3-[(3aS,4S,5R,7aS)-5-Hydroxy-7a-methyl-1-oxooctahydro-1H-inden-4-yl]-3-oxopropanoyl-CoA + CoA <=> (3aS,4S,5R,7aS)-5-Hydroxy-7a-methyl-1-oxooctahydro-1H-indene-4-carboxyl-CoA + Acetyl-CoA (R13479, EC 2.3.1.16). Catalysed by acetyl-CoA acyltransferase: TEF_05470, TEF_08495, TEF_00975.
- 9-Carboxy-6-methyl-3,7-dioxononanoyl-CoA <=> 7-Carboxy-4-methyl-5-oxoheptanoyl-CoA. 9-Carboxy-6-methyl-3,7-dioxononanoyl-CoA + CoA <=> 7-Carboxy-4-methyl-5-oxoheptanoyl-CoA + Acetyl-CoA (R13483, EC 2.3.1.16). Catalysed by acetyl-CoA acyltransferase: TEF_05470, TEF_08495, TEF_00975.
- 4-Nitrobenzoate <=> 4-Hydroxylaminobenzoate. 4-Nitrobenzoate + 2 NADPH + 2 H+ <=> 4-Hydroxylaminobenzoate + 2 NADP+ + H2O (R13557, EC 1.7.1.-). Catalysed by 4-nitrobenzoate reductase: TEF_20885.
- Triuret <=> 1-Carboxybiuret. Triuret + H2O <=> 1-Carboxybiuret + Ammonia (R13636, EC 3.5.2.-). Catalysed by triuret hydrolase: TEF_15420.

Other genes on the map
- TEF_11300: alpha-methylacyl-CoA racemase [K01796; EC 5.1.99.4]
- TEF_10370: ferredoxin [K04755]

Modules complete in this genome
- Ectoine biosynthesis, aspartate => ectoine (M00033)
- Pentose phosphate pathway, non-oxidative phase, fructose-6P => ribose-5P (M00007)
- Phosphate acetyltransferase-acetate kinase pathway, acetyl-CoA => acetate (M00579)
- CAM (Crassulacean acid metabolism), light (M00169)
- Sulfide oxidation, sulfide => sulfur (M00985)

Related pathways
- Glycolysis / Gluconeogenesis; Citrate cycle (TCA cycle); Pentose phosphate pathway; Fructose and mannose metabolism; Ascorbate and aldarate metabolism; Purine metabolism; Glycine, serine and threonine metabolism; Lysine biosynthesis; Lysine degradation; Tyrosine metabolism; Phenylalanine metabolism; Chlorocyclohexane and chlorobenzene degradation; Benzoate degradation; Bisphenol degradation; Fluorobenzoate degradation; Phosphonate and phosphinate metabolism; Inositol phosphate metabolism; Pyruvate metabolism; Toluene degradation; Polycyclic aromatic hydrocarbon degradation; Chloroalkane and chloroalkene degradation; Naphthalene degradation; Aminobenzoate degradation; Glyoxylate and dicarboxylate metabolism; Ethylbenzene degradation; Styrene degradation; Methane metabolism; Carbon fixation by Calvin cycle; Other carbon fixation pathways; Vitamin B6 metabolism; Nicotinate and nicotinamide metabolism; Atrazine degradation; Limonene degradation; Pinene, camphor and geraniol degradation; Nitrogen metabolism; Sulfur metabolism; Caprolactam degradation
